A KEGG organism pathway
Organism: Clostridium botulinum A ATCC 19397 (Prokaryotes > Bacteria > Clostridia > Clostridium)
Derived from the reference map by orthology, which does not show that the pathway is active here.

Reaction sequence 1 (genes listed for only part of it):
(1) D-Glucose 1-phosphate => dTDP-glucose. dTTP + D-Glucose 1-phosphate <=> Diphosphate + dTDP-glucose (R02328, EC 2.7.7.24). Catalysed by glucose-1-phosphate thymidylyltransferase: CLB_1994.
(2) dTDP-glucose => dTDP-4-oxo-6-deoxy-D-glucose. dTDP-glucose <=> dTDP-4-oxo-6-deoxy-D-glucose + H2O (R06513, EC 4.2.1.46). Catalysed by dTDP-glucose 4,6-dehydratase: rfbB (CLB_1995).
(3) dTDP-4-oxo-6-deoxy-D-glucose <=> dTDP-4-dehydro-beta-L-rhamnose (R06514, EC 5.1.3.13). Catalysed by dTDP-4-dehydrorhamnose 3,5-epimerase: rfbC (CLB_2656).
(4) dTDP-4-dehydro-beta-L-rhamnose => dTDP-L-rhamnose. Reaction R02777. No gene is listed for this step.

Further reactions:
* D-Glucose 1-phosphate <=> D-Glucose 6-phosphate (R08639, EC 5.4.2.2). Catalysed by phosphoglucomutase: CLB_3145, CLB_3712.
* D-Glucose => D-Glucose 6-phosphate. ATP + D-Glucose <=> ADP + D-Glucose 6-phosphate (R00299, EC 2.7.1.2). Catalysed by glucokinase: CLB_1622.

The pathway described above: Streptomycin biosynthesis - Clostridium botulinum A ATCC 19397
KEGG pathway cba00521
Class: Metabolism > Biosynthesis of other secondary metabolites
